777.26 (emmamglass/Bacterial_Pathogens_GENRE_Database): Lysine biosynthesis
Organism: Coxiella burnetii
9 reactions and 12 genes.
The model file names no subsystems; reactions are grouped by the subsystem or pathway that their identifiers have in BiGG, VMH, KEGG or MetaCyc, so a group may be only a fragment of its pathway.
The model names genes by KEGG entries, such as cbu:CBU_1709. These are probably homologs, not this organism's own genes.

1. (S)-2,3,4,5-tetrahydropyridine-2,6-dicarboxylate:NAD(P)+ oxidoreductase, EC 1.3.1.26
   tetrahydrodipicolinate + NAD <=> Dihydrodipicolinate + NADH + H+  (cytosol)
   Genes: cbu:CBU_1709

2. (S)-2,3,4,5-tetrahydropyridine-2,6-dicarboxylate:NAD(P)+ oxidoreductase, EC 1.3.1.26
   NADP + tetrahydrodipicolinate <=> NADPH + H+ + Dihydrodipicolinate  (cytosol)
   Genes: cbu:CBU_1709

3. N-Succinyl-LL-2,6-diaminoheptanedioate amidohydrolase, EC 3.5.1.18
   N-Succinyl-L-2,6-diaminopimelate + H2O <=> Succinate + LL-2,6-Diaminopimelate  (cytosol)
   Genes: ste:STER_1083 or cbs:COXBURSA331_A0781

4. DAPE, EC 5.1.1.7
   LL-2,6-Diaminopimelate <=> meso-2,6-Diaminopimelate  (cytosol)
   Genes: cbu:CBU_1970

5. DAP-decarboxylase, EC 4.1.1.20
   H+ + meso-2,6-Diaminopimelate => CO2 + L-Lysine  (cytosol)
   Genes: pxl:BS614_06270

6. Udp-N-Acetylmuramoyl-L-Alanyl-D-Glutamate:(L)-Meso-2,6-Diaminoheptanedioate Gamma-Ligase (Adp-Forming), EC 6.3.2.13
   ATP + meso-2,6-Diaminopimelate + UDP-N-acetylmuramoyl-L-alanyl-D-glutamate => UDP-N-acetylmuramoyl-L-alanyl-D-gamma-glutamyl-meso-2-6-diaminopimelate + ADP + Phosphate + H+  (cytosol)
   Genes: cbu:CBU_0123

7. UDP-N-acetylmuramoyl-L-alanyl-D-glutamyl-meso-2,6-diaminopimeloyl-D-alanyl-D-alanine synthetase, EC 6.3.2.10, 6.3.2.15
   UDP-N-acetylmuramoyl-L-alanyl-D-gamma-glutamyl-meso-2-6-diaminopimelate + ATP + Ala-Ala <=> ADP + Phosphate + H+ + UDP-N-acetylmuramoyl-L-alanyl-D-glutamyl-6-carboxy-L-lysyl-D-alanyl- D-alanine  (cytosol)
   Genes: halk:CUU95_12670 or hmo:HM1_1592 or net:Neut_0908 or cbs:COXBURSA331_A0214

8. Succinyl-Coa:2,3,4,5-Tetrahydropyridine-2,6-Dicarboxylate N-Succinyltransferase, EC 2.3.1.117
   H2O + Succinyl-CoA + tetrahydrodipicolinate <=> N-Succinyl-L-2-amino-6-oxopimelate + CoA  (cytosol)
   Genes: cbu:CBU_0667

9. 2-Aminoadipic Aminotransferase, EC 2.6.1.39
   2-Oxoglutarate + L-2-Aminoadipate <=> L-Glutamate + 2-Oxoadipate  (cytosol)
   Genes: scd:Spica_0930

Genes: cbu:CBU_1970, cbu:CBU_1709, ste:STER_1083, cbs:COXBURSA331_A0781, pxl:BS614_06270, halk:CUU95_12670, hmo:HM1_1592, net:Neut_0908, cbs:COXBURSA331_A0214, cbu:CBU_0123, cbu:CBU_0667, scd:Spica_0930